Path2Models BMID000000142298: Nicotinate and nicotinamide metabolism
Organism: Bordetella bronchiseptica (strain MO149)
19 reactions and 22 genes.
The model assigns no subsystems; reactions are grouped by the KEGG pathway of their KEGG reaction, so a group may be only a fragment of its pathway. Arrows are two-way because the pipeline did not curate directions.

- fumarate(2-) <=> maleate(2-) in the intracellular. Maleate cis-trans-isomerase (EC 5.2.1.1), encoded by BN115_0257 or BN115_0552 or BN115_1484 or BN115_1681. KEGG R01087.
- H(+) + H(+) + Iminoaspartate + NADPH <=> L-aspartate(1-) + NADP(+) in the intracellular. L-aspartate:NADP+ oxidoreductase (deaminating) (EC 1.4.1.21), encoded by BN115_0245 or BN115_1649 or BN115_4458. KEGG R07407.
- H(+) + H(+) + NADH(2-) + Iminoaspartate <=> L-aspartate(1-) + NAD(+) in the intracellular. L-aspartate:NAD+ oxidoreductase (deaminating) (EC 1.4.1.21), encoded by BN115_0245 or BN115_1649 or BN115_4458. KEGG R07410.
- H(+) + hydrogen peroxide + Iminoaspartate <=> dioxygen + L-aspartate(1-) in the intracellular. L-aspartate:oxygen oxidoreductase (EC 1.4.3.16), encoded by BN115_0245 or BN115_1649 or BN115_4458. KEGG R00481.
- 2 H(+) + NADH(2-) + dioxygen + 6-hydroxynicotinate <=> CO(2) + H2O + NAD(+) + pyridine-2,5-diol in the intracellular. 6-hydroxynicotinate,NADH:oxygen oxidoreductase (3-hydroxylating, decarboxylating) (EC 1.14.13.114), encoded by BN115_1680. KEGG R08764.
- 2 H(+) + 5-phosphoribosyl diphosphate + quinolinate(2-) <=> diphosphate(3-) + CO(2) + nicotinate beta-D-ribonucleotide in the intracellular. Nicotinate-nucleotide:pyrophosphate phosphoribosyltransferase (carboxylating) (EC 2.4.2.19), encoded by BN115_3968. KEGG R03348.
- H2O + deamido-NAD(2-) <=> 2 H(+) + AMP + nicotinate beta-D-ribonucleotide in the intracellular. Deamino-NAD+ nucleotidohydrolase (EC 3.6.1.22, 3.6.1.9), encoded by BN115_3982. KEGG R03004.
- nicotinate beta-D-ribonucleotide + H2O <=> beta-D-ribosylnicotinate + phosphate in the intracellular. Nicotinate D-ribonucleotide phosphohydrolase (EC 3.1.3.5), encoded by BN115_0420 or BN115_2128. KEGG R03346.
- H(+) + nicotinate beta-D-ribonucleotide + ATP <=> diphosphate(3-) + deamido-NAD(2-) in the intracellular. ATP:nicotinamide-nucleotide adenylyltransferase (EC 2.7.7.1, 2.7.7.18), encoded by BN115_3168. KEGG R03005.
- H2O + ATP + deamido-NAD(2-) + L-glutamine zwitterion <=> H(+) + diphosphate(3-) + AMP + NAD(+) + L-glutamate in the intracellular. Deamido-NAD+:L-glutamine amido-ligase (AMP-forming) (EC 6.3.1.5, 6.3.5.1), encoded by BN115_2613. KEGG R00257.
- H2O + NAD(+) <=> 2 H(+) + AMP + beta-nicotinamide D-ribonucleotide in the intracellular. NAD+ phosphohydrolase (EC 3.6.1.22, 3.6.1.9, 6.5.1.2), encoded by BN115_3982. KEGG R00103.
- H(+) + ATP + beta-nicotinamide D-ribonucleotide <=> diphosphate(3-) + NAD(+) in the intracellular. ATP:nicotinamide-nucleotide adenylyltransferase (EC 2.7.7.1, 2.7.7.18), encoded by BN115_3168. KEGG R00137.
- H(+) + NADP(+) + ADP <=> ATP + NAD(+) in the intracellular. ATP:NAD+ 2'-phosphotransferase (EC 2.7.1.23), encoded by BN115_3616 or BN115_3091 or BN115_3092 or BN115_3093. KEGG R00104.
- NADPH + NAD(+) <=> NADH(2-) + NADP(+) in the intracellular. NADPH:NAD+ oxidoreductase (EC 1.6.1.1, 1.6.1.2), encoded by BN115_3091 or BN115_3092 or BN115_3093 or BN115_3616. KEGG R00112.
- H(+) + diphosphate(3-) + AMP + NAD(+) <=> NH4(+) + ATP + deamido-NAD(2-) in the intracellular. deamido-NAD+:ammonia ligase (AMP-forming) (EC 6.3.1.5, 6.3.5.1), encoded by BN115_2613. KEGG R00189.
- H2O + nicotinamide <=> NH4(+) + nicotinate in the intracellular. Nicotinamide amidohydrolase (EC 3.5.1.19), encoded by BN115_3078. KEGG R01268.
- H(+) + nicotinate + 5-phosphoribosyl diphosphate <=> diphosphate(3-) + nicotinate beta-D-ribonucleotide in the intracellular. Nicotinate D-ribonucleotide:diphosphate phosphoribosyltransferase (EC 2.4.2.11), encoded by BN115_3452. KEGG R01724.
- H2O + beta-nicotinamide D-ribonucleotide <=> beta-nicotinamide D-riboside + phosphate in the intracellular. Nicotinamide ribonucleotide phosphohydrolase (EC 3.1.3.5), encoded by BN115_0420 or BN115_2128. KEGG R02323.
- H2O + N-formylmaleamate <=> H(+) + formate + maleamate in the intracellular. N-formylmaleamic acid amidohydrolase (EC 3.5.1.106), encoded by BN115_0258 or BN115_1682. KEGG R09126.

Genes: BN115_0257, BN115_0552, BN115_1484, BN115_1681, BN115_0245, BN115_1649, BN115_4458, BN115_3982, BN115_3968, BN115_1680, BN115_0420, BN115_2128, BN115_3168, BN115_2613, BN115_3452, BN115_3078, BN115_3616, BN115_3091, BN115_3092, BN115_3093, BN115_0258, BN115_1682